Lactobacillus iners DSM 13335 (Tjmoutinho/Lactobacillus): Anthocyanin biosynthesis
Organism: Lactobacillus iners DSM 13335
6 reactions and 1 gene.
The model file names no subsystems; reactions are grouped by the subsystem or pathway that their identifiers have in BiGG, VMH, KEGG or MetaCyc, so a group may be only a fragment of its pathway.

1. hydroxycinnamoyl-CoA:anthocyanidin 3,5-diglucoside 5-O-glucoside-6'''-O-hydroxycinnamoyltransferase, EC 2.3.1.153
   4-Coumaroyl-CoA + Pelargonin ⇌ CoA + Pelargonidin 3-O-beta-D-glucoside 5-O-(6-coumaroyl-beta-D-glucoside)  (cytosol)
   Genes: 525328_._4_._peg_._561

2. hydroxycinnamoyl-CoA:anthocyanidin 3,5-diglucoside 5-O-glucoside-6'''-O-hydroxycinnamoyltransferase, EC 2.3.1.153
   Caffeoyl-CoA + Cyanin ⇌ CoA + Cyanidin 3-glucoside 5-caffeoylglucoside  (cytosol)
   Genes: 525328_._4_._peg_._561

3. hydroxycinnamoyl-CoA:anthocyanidin 3,5-diglucoside 5-O-glucoside-6'''-O-hydroxycinnamoyltransferase, EC 2.3.1.153
   Caffeoyl-CoA + Delphin ⇌ CoA + Delphinidin 3-glucoside 5-caffoyl-glucoside  (cytosol)
   Genes: 525328_._4_._peg_._561

4. hydroxycinnamoyl-CoA:anthocyanidin 3,5-diglucoside 5-O-glucoside-6'''-O-hydroxycinnamoyltransferase, EC 2.3.1.153
   4-Coumaroyl-CoA + Delphin ⇌ CoA + Delphinidin 3-O-beta-D-glucoside 5-O-(6-coumaroyl-beta-D-glucoside)  (cytosol)
   Genes: 525328_._4_._peg_._561

5. hydroxycinnamoyl-CoA:anthocyanidin 3,5-diglucoside 5-O-glucoside-6'''-O-hydroxycinnamoyltransferase, EC 2.3.1.153
   Caffeoyl-CoA + Pelargonin ⇌ CoA + Pelargonidin 3-glucoside 5-caffeoylglucoside  (cytosol)
   Genes: 525328_._4_._peg_._561

6. hydroxycinnamoyl-CoA:anthocyanidin 3,5-diglucoside 5-O-glucoside-6'''-O-hydroxycinnamoyltransferase, EC 2.3.1.153
   4-Coumaroyl-CoA + Cyanin ⇌ CoA + Cyanidin 3-O-beta-D-glucoside 5-O-(6-coumaroyl-beta-D-glucoside)  (cytosol)
   Genes: 525328_._4_._peg_._561